Organism: Saccharomyces cerevisiae S288C
Source: YMDB

Reactions of these enzymes among the pathway's metabolites
1. PA(15:1(9Z)/15:1(9Z)) + Hydrogen Ion + Cytidine triphosphate => Pyrophosphate + CDP-DG(15:1(9Z)/15:1(9Z)); enzyme: Phosphatidate cytidylyltransferase (CDS1), Phosphatidate cytidylyltransferase, mitochondrial (TAM41)
2. CDP-DG(15:1(9Z)/15:1(9Z)) + Glycerol 3-phosphate => PGP(15:1(9Z)/15:1(9Z)) + Hydrogen Ion + Cytidine monophosphate; enzyme: CDP-diacylglycerol--glycerol-3-phosphate 3-phosphatidyltransferase (PGS1)
3. PGP(15:1(9Z)/15:1(9Z)) + Water => Phosphate + PG(15:1(9Z)/15:1(9Z)); enzyme: Phosphatidylglycerophosphatase GEP4, mitochondrial (GEP4)
4. PG(15:1(9Z)/15:1(9Z)) + CDP-DG(16:0/16:0) => Cytidine monophosphate + Hydrogen Ion + CL(15:1(9Z)/15:1(9Z)/16:1(9Z)/22:1(11Z)); enzyme: Cardiolipin synthase (CRD1)
5. CL(15:1(9Z)/15:1(9Z)/16:1(9Z)/22:1(11Z)) => 1-MLCL(0:0/16:0/16:0/16:0); enzyme: Cld1p (N1P9W4)
6. 2-MLCL(16:0/16:0/16:0/0:0) => CL(15:1(9Z)/15:1(9Z)/16:1(9Z)/22:1(11Z)); enzyme: Taz1p (N1NWI7)

Proteins
Probable 1-acyl-sn-glycerol-3-phosphate acyltransferase (SLC1, YDL052C, P33333); Glycerol-3-phosphate O-acyltransferase 1 (GPT1, YBL011W, P32784); Glycerol-3-phosphate O-acyltransferase 2 (GPT2, YKR067W, P36148); Lysophospholipid acyltransferase (ALE1, YOR175C, Q08548); CDP-diacylglycerol--glycerol-3-phosphate 3-phosphatidyltransferase (PGS1, YCL004W, P25578); Phosphatidate cytidylyltransferase (CDS1, YBR029C, P38221); Cardiolipin synthase (CRD1, YDL142C, Q07560); Lipase 5 (TGL5, YOR081C, Q12043); Lipase 4 (TGL4, YKR089C, P36165); Phosphatidylglycerophosphatase GEP4, mitochondrial (GEP4, YHR100C, P38812); Taz1p (N1NWI7); Cld1p (N1P9W4); Mitochondrial distribution and morphology protein 35 (MDM35, YKL053C-A, O60200); Mitochondrial distribution and morphology protein 10 (MDM10, YAL010C, P18409); Maintenance of mitochondrial morphology protein 1 (MMM1, YLL006W, P41800); Mitochondrial distribution and morphology protein 34 (MDM34, YGL219C, P53083); Phosphatidate cytidylyltransferase, mitochondrial (TAM41, YGR046W, P53230); Protein UPS1, mitochondrial (UPS1, YLR193C, Q05776); Lysophosphatidic acid:oleoyl-CoA acyltransferase 1 (LOA1, YPR139C, Q06508); Mitochondrial distribution and morphology protein 12 (MDM12, YOL009C, Q92328)

Metabolites
Coenzyme A; Glycerol 3-phosphate; Pyrophosphate; LPA(16:0/0:0); Cytidine triphosphate; Palmityl-CoA; Dihydroxyacetone phosphate; Cytidine monophosphate; NADPH; NADP; hexadec-2-enoyl-CoA; palmitoyl-CoA; hydron; water; phosphate; PA(16:0/16:1(9Z)); CL(15:1(9Z)/15:1(9Z)/16:1(9Z)/22:1(11Z)); 1-MLCL(0:0/16:0/16:0/16:0); 2-MLCL(16:0/16:0/16:0/0:0); CDP-DG(15:1(9Z)/15:1(9Z)); CDP-DG(16:0/16:0); PA(15:1(9Z)/15:1(9Z)); PGP(15:1(9Z)/15:1(9Z)); PG(15:1(9Z)/15:1(9Z)); Glycerone phosphate

Pathway: Cardiolipin Biosynthesis CL(15:1(9Z)/15:1(9Z)/16:1(9Z)/22:1(11Z)) (PW012268)